# Fatty acid biosynthesis - Amycolatopsis sp. TNS106
KEGG pathway amys00061
Organism: Amycolatopsis sp. TNS106 (Prokaryotes > Bacteria > Actinomycetota > Amycolatopsis)
Projected from a reference pathway through KEGG orthologs, so not all of it need apply to this organism.
Only part of this genome's gene assignments is listed here.
Class: Metabolism > Lipid metabolism

Reactions
Acetoacetyl-[acp] <=> (3R)-3-Hydroxybutanoyl-[acyl-carrier protein]. (3R)-3-Hydroxybutanoyl-[acyl-carrier protein] + NADP+ <=> Acetoacetyl-[acp] + NADPH + H+ (R04533, EC 1.1.1.100). Catalysed by 3-oxoacyl-[acyl-carrier protein] reductase: CVV72_27900, CVV72_29210.
3-Oxohexanoyl-[acp] <=> (3R)-3-Hydroxyhexanoyl-[acyl-carrier protein]. (3R)-3-Hydroxyhexanoyl-[acyl-carrier protein] + NADP+ <=> 3-Oxohexanoyl-[acp] + NADPH + H+ (R04953, EC 1.1.1.100). Catalysed by 3-oxoacyl-[acyl-carrier protein] reductase: CVV72_27900, CVV72_29210.
3-Oxooctanoyl-[acp] <=> (3R)-3-Hydroxyoctanoyl-[acyl-carrier protein]. (3R)-3-Hydroxyoctanoyl-[acyl-carrier protein] + NADP+ <=> 3-Oxooctanoyl-[acp] + NADPH + H+ (R04536, EC 1.1.1.100). Catalysed by 3-oxoacyl-[acyl-carrier protein] reductase: CVV72_27900, CVV72_29210.
3-Oxodecanoyl-[acp] <=> (3R)-3-Hydroxydecanoyl-[acyl-carrier protein]. (3R)-3-Hydroxydecanoyl-[acyl-carrier protein] + NADP+ <=> 3-Oxodecanoyl-[acp] + NADPH (R04534, EC 1.1.1.100). Catalysed by 3-oxoacyl-[acyl-carrier protein] reductase: CVV72_27900, CVV72_29210.
3-Oxododecanoyl-[acp] <=> (3R)-3-Hydroxydodecanoyl-[acyl-carrier protein]. (3R)-3-Hydroxydodecanoyl-[acyl-carrier protein] + NADP+ <=> 3-Oxododecanoyl-[acp] + NADPH + H+ (R04964, EC 1.1.1.100). Catalysed by 3-oxoacyl-[acyl-carrier protein] reductase: CVV72_27900, CVV72_29210.
3-Oxotetradecanoyl-[acp] <=> (3R)-3-Hydroxytetradecanoyl-[acyl-carrier protein]. (3R)-3-Hydroxytetradecanoyl-[acyl-carrier protein] + NADP+ <=> 3-Oxotetradecanoyl-[acp] + NADPH + H+ (R04566, EC 1.1.1.100). Catalysed by 3-oxoacyl-[acyl-carrier protein] reductase: CVV72_27900, CVV72_29210.
3-Oxohexadecanoyl-[acp] <=> (3R)-3-Hydroxypalmitoyl-[acyl-carrier protein]. (3R)-3-Hydroxypalmitoyl-[acyl-carrier protein] + NADP+ <=> 3-Oxohexadecanoyl-[acp] + NADPH + H+ (R04543, EC 1.1.1.100). Catalysed by 3-oxoacyl-[acyl-carrier protein] reductase: CVV72_27900, CVV72_29210.
Hexadecanoic acid => Palmitoyl-CoA. ATP + Hexadecanoic acid + CoA <=> AMP + Palmitoyl-CoA + Diphosphate (R01280, EC 6.2.1.3). Catalysed by long-chain-fatty-acid---CoA ligase: CVV72_26465.
3-Oxoacyl-[acyl-carrier protein] <=> (3R)-3-Hydroxyacyl-[acyl-carrier protein]. (3R)-3-Hydroxyacyl-[acyl-carrier protein] + NADP+ <=> 3-Oxoacyl-[acyl-carrier protein] + NADPH + H+ (R02767, EC 1.1.1.100). Catalysed by 3-oxoacyl-[acyl-carrier protein] reductase: CVV72_27900, CVV72_29210.
3-Oxostearoyl-[acp] <=> (3R)-3-Hydroxyoctadecanoyl-[acyl-carrier protein]. 3-Oxostearoyl-[acp] + NADPH + H+ <=> (3R)-3-Hydroxyoctadecanoyl-[acyl-carrier protein] + NADP+ (R07763, EC 1.1.1.100). Catalysed by 3-oxoacyl-[acyl-carrier protein] reductase: CVV72_27900, CVV72_29210.
Long-chain fatty acid => Long-chain acyl-CoA. ATP + Long-chain fatty acid + CoA <=> AMP + Diphosphate + Long-chain acyl-CoA (R00390, EC 6.2.1.3). Catalysed by long-chain-fatty-acid---CoA ligase: CVV72_26465.

Modules complete in this genome
beta-Oxidation, acyl-CoA synthesis (M00086)
